One subsystem of Mus musculus (SchroederLabWSU/ecMMU1868-TPS), a genome-scale metabolic model of Mus musculus: 83 reactions and 23 genes.

1. Arabinose reductase, EC 1.1.1.2, 1.1.1.21
   L-Arabinose + H+ + NADPH → L-Arabinitol + NADP+  (cytoplasm)
   Genes: Akr1a1

2. L-arabinitol 4-dehydrogenase, EC 1.1.1.12
   L-Arabinitol + NAD+ → H+ + NADH + L-Xylulose  (cytoplasm)

3. L-Arabinitol 4-Dehydrogenase (reversible)
   H+ + NADH + L-Xylulose → D-Arabitol + NAD+  (cytoplasm)

4. L-Arabinitol 4-Dehydrogenase
   D-Arabitol + NAD+ → H+ + NADH + L-Xylulose  (cytoplasm)

5. L-arabinitol 4-dehydrogenase (reversible), EC 1.1.1.12
   H+ + NADH + L-Xylulose → L-Arabinitol + NAD+  (cytoplasm)

6. Dehydro-L-gulonate decarboxylase (reversible), EC 4.1.1.34
   CO2 + L-Xylulose → 3-Dehydro-L-Gulonate + H+  (cytoplasm)

7. Dehydro-L-gulonate decarboxylase, EC 4.1.1.34
   3-Dehydro-L-Gulonate + H+ → CO2 + L-Xylulose  (cytoplasm)

8. Xylulose reductase, EC 1.1.1.10
   H+ + NADPH + L-Xylulose → NADP+ + Xylitol  (cytoplasm)
   Genes: Dcxr

9. Xylose reductase (reversible), EC 1.1.1.21, 1.1.1.307
   NADP+ + Xylitol → H+ + NADPH + Aldehydo-D-Xylose  (cytoplasm)
   Genes: Akr1b1

10. Xylose reductase, EC 1.1.1.21, 1.1.1.307
   H+ + NADPH + Aldehydo-D-Xylose → NADP+ + Xylitol  (cytoplasm)
   Genes: Akr1b1

11. Xylose reductase (reversible), EC 1.1.1.21, 1.1.1.307
   NADP+ + Xylitol → H+ + NADPH + Aldehydo-D-Xylose  (cytoplasm)
   Genes: Akr1b8

12. Xylose reductase, EC 1.1.1.21, 1.1.1.307
   H+ + NADPH + Aldehydo-D-Xylose → NADP+ + Xylitol  (cytoplasm)
   Genes: Akr1b8

13. Xylitol dehydrogenase  D xyulose forming, EC 1.1.1.14, 1.1.1.9
   NAD+ + Xylitol → H+ + NADH + D-Xylulose  (cytoplasm)

14. Xylulokinase, EC 2.7.1.17
   ATP + D-Xylulose → ADP + H+ + D-Xylulose 5-Phosphate  (cytoplasm)
   Genes: Xylb

15. Ribulose 5-phosphate 3-epimerase (reversible), EC 5.1.3.1
   D-Xylulose 5-Phosphate → D-Ribulose 5-Phosphate  (cytoplasm)
   Genes: Rpe

16. Ribulose 5-phosphate 3-epimerase, EC 5.1.3.1
   D-Ribulose 5-Phosphate → D-Xylulose 5-Phosphate  (cytoplasm)
   Genes: Rpe

17. Ribulose 5-Phosphate 3-Epimerase (reversible)
   2 D-Xylulose 5-Phosphate → 2 D-Ribulose 5-Phosphate  (cytoplasm)
   Genes: Rpe

18. Ribulose 5-Phosphate 3-Epimerase
   2 D-Ribulose 5-Phosphate → 2 D-Xylulose 5-Phosphate  (cytoplasm)
   Genes: Rpe

19. Transketolase, EC 2.2.1.1
   Alpha-D-Ribose 5-Phosphate + D-Xylulose 5-Phosphate → Glyceraldehyde 3-Phosphate + Sedoheptulose 7-Phosphate  (cytoplasm)
   Genes: Tkt

20. Transaldolase, EC 2.2.1.2
   Glyceraldehyde 3-Phosphate + Sedoheptulose 7-Phosphate → D-Erythrose 4-Phosphate + D-Fructose 6-Phosphate  (cytoplasm)
   Genes: Taldo1

21. Transaldolase (reversible), EC 2.2.1.2
   D-Erythrose 4-Phosphate + D-Fructose 6-Phosphate → Glyceraldehyde 3-Phosphate + Sedoheptulose 7-Phosphate  (cytoplasm)
   Genes: Taldo1

22. Transketolase (reversible), EC 2.2.1.1
   Glyceraldehyde 3-Phosphate + Sedoheptulose 7-Phosphate → Alpha-D-Ribose 5-Phosphate + D-Xylulose 5-Phosphate  (cytoplasm)
   Genes: Tkt

23. Phosphopentomutase (reversible), EC 5.4.2.2, 5.4.2.7
   Alpha-D-Ribose 5-Phosphate → Alpha-D-Ribose 1-Phosphate  (cytoplasm)
   Genes: Pgm1

24. Phosphopentomutase, EC 5.4.2.2, 5.4.2.7
   Alpha-D-Ribose 1-Phosphate → Alpha-D-Ribose 5-Phosphate  (cytoplasm)
   Genes: Pgm1

25. Phosphopentomutase (reversible), EC 5.4.2.2, 5.4.2.7
   Alpha-D-Ribose 5-Phosphate → Alpha-D-Ribose 1-Phosphate  (cytoplasm)
   Genes: Pgm2

26. Phosphopentomutase, EC 5.4.2.2, 5.4.2.7
   Alpha-D-Ribose 1-Phosphate → Alpha-D-Ribose 5-Phosphate  (cytoplasm)
   Genes: Pgm2

27. Phosphoribosylpyrophosphate synthetase, EC 2.7.6.1
   ATP + Alpha-D-Ribose 5-Phosphate → AMP + H+ + 5-Phospho-Alpha-D-Ribose 1-Diphosphate  (cytoplasm)
   Genes: Prps1l1

28. Phosphoribosylpyrophosphate synthetase, EC 2.7.6.1
   ATP + Alpha-D-Ribose 5-Phosphate → AMP + H+ + 5-Phospho-Alpha-D-Ribose 1-Diphosphate  (cytoplasm)
   Genes: Prps1

29. Phosphoribosylpyrophosphate synthetase, EC 2.7.6.1
   ATP + Alpha-D-Ribose 5-Phosphate → AMP + H+ + 5-Phospho-Alpha-D-Ribose 1-Diphosphate  (cytoplasm)
   Genes: Prps2

30. Ribose-5-phosphate isomerase, EC 5.3.1.6
   Alpha-D-Ribose 5-Phosphate → D-Ribulose 5-Phosphate  (cytoplasm)
   Genes: Rpia

31. Ribose-5-phosphate isomerase (reversible), EC 5.3.1.6
   D-Ribulose 5-Phosphate → Alpha-D-Ribose 5-Phosphate  (cytoplasm)
   Genes: Rpia

32. Transketolase, EC 2.2.1.1
   Alpha-D-Ribose 5-Phosphate + D-Xylulose 5-Phosphate → Glyceraldehyde 3-Phosphate + Sedoheptulose 7-Phosphate  (cytoplasm)
   Genes: Tktl2

33. Transketolase (reversible), EC 2.2.1.1
   Glyceraldehyde 3-Phosphate + Sedoheptulose 7-Phosphate → Alpha-D-Ribose 5-Phosphate + D-Xylulose 5-Phosphate  (cytoplasm)
   Genes: Tktl2

34. Transketolase, EC 2.2.1.1
   Alpha-D-Ribose 5-Phosphate + D-Xylulose 5-Phosphate → Glyceraldehyde 3-Phosphate + Sedoheptulose 7-Phosphate  (cytoplasm)
   Genes: Tktl1

35. Transketolase (reversible), EC 2.2.1.1
   Glyceraldehyde 3-Phosphate + Sedoheptulose 7-Phosphate → Alpha-D-Ribose 5-Phosphate + D-Xylulose 5-Phosphate  (cytoplasm)
   Genes: Tktl1

36. Transketolase, EC 2.2.1.1
   D-Erythrose 4-Phosphate + D-Xylulose 5-Phosphate → D-Fructose 6-Phosphate + Glyceraldehyde 3-Phosphate  (cytoplasm)
   Genes: Tkt

37. Transketolase (reversible), EC 2.2.1.1
   D-Fructose 6-Phosphate + Glyceraldehyde 3-Phosphate → D-Erythrose 4-Phosphate + D-Xylulose 5-Phosphate  (cytoplasm)
   Genes: Tkt

38. Transketolase, EC 2.2.1.1
   D-Erythrose 4-Phosphate + D-Xylulose 5-Phosphate → D-Fructose 6-Phosphate + Glyceraldehyde 3-Phosphate  (cytoplasm)
   Genes: Tktl2

39. Transketolase (reversible), EC 2.2.1.1
   D-Fructose 6-Phosphate + Glyceraldehyde 3-Phosphate → D-Erythrose 4-Phosphate + D-Xylulose 5-Phosphate  (cytoplasm)
   Genes: Tktl2

40. Transketolase, EC 2.2.1.1
   D-Erythrose 4-Phosphate + D-Xylulose 5-Phosphate → D-Fructose 6-Phosphate + Glyceraldehyde 3-Phosphate  (cytoplasm)
   Genes: Tktl1

41. Transketolase (reversible), EC 2.2.1.1
   D-Fructose 6-Phosphate + Glyceraldehyde 3-Phosphate → D-Erythrose 4-Phosphate + D-Xylulose 5-Phosphate  (cytoplasm)
   Genes: Tktl1

42. Xylitol dehydrogenase  D xyulose forming (reversible), EC 1.1.1.14, 1.1.1.9
   H+ + NADH + D-Xylulose → NAD+ + Xylitol  (cytoplasm)

43. Xylulose reductase (reversible), EC 1.1.1.10
   NADP+ + Xylitol → H+ + NADPH + L-Xylulose  (cytoplasm)
   Genes: Dcxr

44. Xylitol:NAD oxidoreductase Pentose and glucuronate interconversions EC:1.1.1.15 (reversible), EC 1.1.1.10, 1.1.1.14
   H+ + NADH + L-Xylulose → NAD+ + Xylitol  (cytoplasm)

45. Xylitol:NAD oxidoreductase Pentose and glucuronate interconversions EC:1.1.1.15, EC 1.1.1.10, 1.1.1.14
   NAD+ + Xylitol → H+ + NADH + L-Xylulose  (cytoplasm)

46. L-gulonate 3-dehydrogenase (reversible), EC 1.1.1.45
   3-Dehydro-L-Gulonate + H+ + NADH → L-Gulonate + NAD+  (cytoplasm)

47. L-gulonate 3-dehydrogenase, EC 1.1.1.45
   L-Gulonate + NAD+ → 3-Dehydro-L-Gulonate + H+ + NADH  (cytoplasm)

48. Arabinose reductase, EC 1.1.1.2, 1.1.1.21
   L-Arabinose + H+ + NADPH → L-Arabinitol + NADP+  (cytoplasm)
   Genes: Akr7a5

49. Arabinose reductase, EC 1.1.1.2, 1.1.1.21
   L-Arabinose + H+ + NADPH → L-Arabinitol + NADP+  (cytoplasm)
   Genes: Akr1b1

50. Deoxyribokinase, EC 2.7.1.15
   ATP + 2-Deoxy-D-Ribose → 2-Deoxy-D-Ribose 5-Phosphate + ADP + H+  (cytoplasm)
   Genes: Rbks

51. Deoxyribose-phosphate aldolase, EC 4.1.2.4
   2-Deoxy-D-Ribose 5-Phosphate → Acetaldehyde + Glyceraldehyde 3-Phosphate  (cytoplasm)
   Genes: Dera

52. Phosphopentomutase 2 (deoxyribose) (reversible), EC 5.4.2.7
   2-Deoxy-D-Ribose 5-Phosphate → 2-Deoxy-D-Ribose 1-Phosphate  (cytoplasm)
   Genes: Pgm2

53. Phosphopentomutase 2 (deoxyribose), EC 5.4.2.7
   2-Deoxy-D-Ribose 1-Phosphate → 2-Deoxy-D-Ribose 5-Phosphate  (cytoplasm)
   Genes: Pgm2

54. D-ribulokinase (D-ribulose), EC 2.7.1.16, 2.7.1.47
   ATP + D-Ribulose → ADP + H+ + D-Ribulose 5-Phosphate  (cytoplasm)
   Genes: Rbks

55. UDPglucuronate uridine-monophosphohydrolase
   H2O + Uridine-5'-Diphosphate-Glucuronate → D-Glucuronate 1-Phosphate + 2 H+ + Uridine-5'-Monophosphate  (cytoplasm)

56. Glucuronate 1-phosphate phosphatase
   D-Glucuronate 1-Phosphate + H2O → D-Glucuronate + Orthophosphate  (cytoplasm)

57. UDP-glucuronate glucuronohydrolase, EC 2.4.1.17
   H2O + Uridine-5'-Diphosphate-Glucuronate → D-Glucuronate + H+ + Uridine Diphosphate  (cytoplasm)

58. Glucose-6-phosphate dehydrogenase, endoplasmic reticulum, EC 1.1.1.363, 1.1.1.388
   D-Glucose 6-Phosphate + NAD+ → 6-Phospho-D-Glucono-1,5-Lactone + H+ + NADH  (endoplasmic_reticulum)
   Genes: H6pd

59. Glucose-6-phosphate dehydrogenase, endoplasmic reticulum (reversible), EC 1.1.1.363, 1.1.1.388
   6-Phospho-D-Glucono-1,5-Lactone + H+ + NADH → D-Glucose 6-Phosphate + NAD+  (endoplasmic_reticulum)
   Genes: H6pd

60. Glucose 6 phosphate dehydrogenase  endoplasmic reticulum, EC 1.1.1.363, 1.1.1.49
   D-Glucose 6-Phosphate + NADP+ → 6-Phospho-D-Glucono-1,5-Lactone + H+ + NADPH  (endoplasmic_reticulum)
   Genes: H6pd

61. Glucose 6 phosphate dehydrogenase  endoplasmic reticulum (reversible), EC 1.1.1.363, 1.1.1.49
   6-Phospho-D-Glucono-1,5-Lactone + H+ + NADPH → D-Glucose 6-Phosphate + NADP+  (endoplasmic_reticulum)
   Genes: H6pd

62. Glucose 6 phosphate dehydrogenase  endoplasmic reticulum, EC 1.1.1.363, 1.1.1.49
   D-Glucose 6-Phosphate + NADP+ → 6-Phospho-D-Glucono-1,5-Lactone + H+ + NADPH  (endoplasmic_reticulum)
   Genes: G6pdx

63. Glucose 6 phosphate dehydrogenase  endoplasmic reticulum (reversible), EC 1.1.1.363, 1.1.1.49
   6-Phospho-D-Glucono-1,5-Lactone + H+ + NADPH → D-Glucose 6-Phosphate + NADP+  (endoplasmic_reticulum)
   Genes: G6pdx

64. 6-phosphogluconolactonase, endoplasmic reticulum, EC 3.1.1.31
   6-Phospho-D-Glucono-1,5-Lactone + H2O → 6-Phospho-D-Gluconate + H+  (endoplasmic_reticulum)
   Genes: H6pd

65. Phosphogluconate dehydrogenase, endoplasmic reticulum, EC 1.1.1.351, 1.1.1.44
   6-Phospho-D-Gluconate + NADP+ → CO2 + NADPH + D-Ribulose 5-Phosphate  (endoplasmic_reticulum)
   Genes: Pgd

66. D-Ribose-5-phosphate ketol-isomerase Pentose phosphate pathway EC:5.3.1.6 (reversible)
   D-Ribulose 5-Phosphate → Alpha-D-Ribose 5-Phosphate  (endoplasmic_reticulum)
   Genes: Rpia

67. D-Ribose-5-phosphate ketol-isomerase Pentose phosphate pathway EC:5.3.1.6
   Alpha-D-Ribose 5-Phosphate → D-Ribulose 5-Phosphate  (endoplasmic_reticulum)
   Genes: Rpia

68. Glucose 6-Phosphate Dehydrogenase
   3 D-Glucose 6-Phosphate + 3 NADP+ → 3 6-Phospho-D-Glucono-1,5-Lactone + 3 H+ + 3 NADPH  (cytoplasm)
   Genes: G6pdx

69. Glucose 6-phosphate dehydrogenase (reversible), EC 1.1.1.363, 1.1.1.49
   6-Phospho-D-Glucono-1,5-Lactone + H+ + NADPH → D-Glucose 6-Phosphate + NADP+  (cytoplasm)
   Genes: G6pdx

70. Glucose 6-phosphate dehydrogenase, EC 1.1.1.363, 1.1.1.49
   D-Glucose 6-Phosphate + NADP+ → 6-Phospho-D-Glucono-1,5-Lactone + H+ + NADPH  (cytoplasm)
   Genes: G6pdx

71. 6-phosphogluconolactonase, EC 3.1.1.31
   6-Phospho-D-Glucono-1,5-Lactone + H2O → 6-Phospho-D-Gluconate + H+  (cytoplasm)
   Genes: Pgls

72. Phosphogluconate dehydrogenase, EC 1.1.1.351, 1.1.1.44
   6-Phospho-D-Gluconate + NADP+ → CO2 + NADPH + D-Ribulose 5-Phosphate  (cytoplasm)
   Genes: Pgd

73. Phosphogluconate Dehydrogenase
   3 6-Phospho-D-Gluconate + 3 NADP+ → 3 CO2 + 3 NADPH + 3 D-Ribulose 5-Phosphate  (cytoplasm)
   Genes: Pgd

74. Gluconokinase (reversible), EC 2.7.1.12
   6-Phospho-D-Gluconate + ADP + H+ → ATP + D-Gluconate  (cytoplasm)

75. Gluconokinase, EC 2.7.1.12
   ATP + D-Gluconate → 6-Phospho-D-Gluconate + ADP + H+  (cytoplasm)

76. 6-Phosphogluconolactonase
   3 6-Phospho-D-Glucono-1,5-Lactone + 3 H2O → 3 6-Phospho-D-Gluconate + 3 H+  (cytoplasm)
   Genes: Pgls

77. Hydrolysis of glycylphenylalanine, EC 3.4.11.2
   Glycyl-Phenylalanine + H2O → Glycine + L-Phenylalanine  (cytoplasm)

78. Hydrolysis of glycylphenylalanine (reversible), EC 3.4.11.2
   Glycine + L-Phenylalanine → Glycyl-Phenylalanine + H2O  (cytoplasm)

79. Gulonate dehydrogenase, endoplasmic reticulum, EC 1.1.1.19, 1.1.1.2
   D-Glucuronate + H+ + NADPH → L-Gulonate + NADP+  (endoplasmic_reticulum)

80. Gulonate dehydrogenase, endoplasmic reticulum (reversible), EC 1.1.1.19, 1.1.1.2
   L-Gulonate + NADP+ → D-Glucuronate + H+ + NADPH  (endoplasmic_reticulum)

81. Ribokinase, EC 2.7.1.15
   ATP + D-Ribose → ADP + H+ + Alpha-D-Ribose 5-Phosphate  (cytoplasm)
   Genes: Rbks

82. Ribitol:NAD+ 2-oxidoreductase Pentose and glucuronate interconversions EC:1.1.1.56, EC 1.1.1.21
   H+ + NADH + D-Ribose → NAD+ + D-Ribitol  (cytoplasm)

83. Ribitol:NAD+ 2-oxidoreductase Pentose and glucuronate interconversions EC:1.1.1.56 (reversible), EC 1.1.1.21
   NAD+ + D-Ribitol → H+ + NADH + D-Ribose  (cytoplasm)

Subsystem: Pentose phosphate pathway